One subsystem of coreModel_gimme_rna (diCenzo-GC/Tn-Core), a genome-scale metabolic model of an organism or community that the file does not name: 5 reactions and 5 genes.
The model file names no subsystems; reactions are grouped by the subsystem or pathway that their identifiers have in BiGG, VMH, KEGG or MetaCyc, so a group may be only a fragment of its pathway.

1. dTTP:alpha-D-glucose-1-phosphate thymidylyltransferase, EC 2.7.7.24
   TTP + Glucose-1-phosphate ⇌ dTDPglucose + PPi  (cytosol)
   Genes: smb21324
   Note: PROTEIN_ASSOCIATION:wgaG;KEGG_RID:R02328;PROTEIN_CLASS:2.7.7.33

2. dTDPglucose 4,6-hydro-lyase, EC 4.2.1.46
   dTDPglucose → H2O + dTDP-4-oxo-6-deoxy-D-glucose  (cytosol)
   Genes: smb21426
   Note: PROTEIN_ASSOCIATION:(wgaI or rmlB or smb21052 or smb21426 or smb20458);KEGG_RID:R06513;PROTEIN_CLASS:4.2.1.46

3. dTDP-4-dehydro-6-deoxy-D-glucose 3,5-epimerase, EC 5.1.3.13
   dTDP-4-oxo-6-deoxy-D-glucose ⇌ dTDP-4-oxo-L-rhamnose  (cytosol)
   Genes: smb21428
   Note: PROTEIN_ASSOCIATION:(wgaH or rmlC);KEGG_RID:R06514;PROTEIN_CLASS:5.1.3.13

4. dTDP-6-deoxy-L-mannose:NADP+ 4-oxidoreductase, EC 1.1.1.133
   NADP + dTDP-rhamnose ⇌ H+ + NADPH + dTDP-4-oxo-L-rhamnose  (cytosol)
   Genes: smb21327
   Note: PROTEIN_ASSOCIATION:wgaJ;KEGG_RID:R02777;PROTEIN_CLASS:1.1.1.133

5. ATP:D-glucose 6-phosphotransferase, EC 2.7.1.1, 2.7.1.2
   ATP + D-Glucose ⇌ ADP + D-glucose-6-phosphate  (cytosol)
   Genes: smc02835
   Note: PROTEIN_ASSOCIATION:glk;KEGG_RID:R00299;PROTEIN_CLASS:2.7.1.1

Genes: smb21324, smb21426, smc02835, smb21428, smb21327

Subsystem: Streptomycin biosynthesis